Methionine and cysteine metabolism in Cutibacterium acnes HL078PA1
Subsystem of AGORA2 Cutibacterium acnes HL078PA1, a genome-scale metabolic model of Cutibacterium acnes HL078PA1, version 2.01. It holds 17 reactions and 21 genes.

- 3-Sulfino-L-alanine + H2O + NAD+ ⇌ 3-Sulfinopyruvate + NADH + Ammonium in the cytosol. 3-Sulfinoalanine:NAD+ Oxidoreductase, encoded by HMPREF9569_RS07275.
- Acetyl-CoA + L-homoserine ⇌ O-Acetyl-L-homoserine + CoA in the cytosol. homoserine O-trans-acetylase (EC 2.3.1.31), encoded by 765071.3.1590.peg.
- 3-Mercaptolactate + NAD+ ⇌ H+ + 3-mercaptopyruvate + NADH in the cytosol. 3-Mercaptolactate:NAD+ Oxidoreductase (EC 1.1.1.27), encoded by HMPREF9569_RS05335 or HMPREF9569_RS07810 or WP_002515491.1 or HMPREF9569_RS02705.
- 3-mercaptopyruvate + Sulfite → Pyruvate + thiosulfate(2-) in the cytosol. 3-Mercaptopyruvate:Cyanide Sulfurtransferase (EC 2.8.1.2), encoded by HMPREF9569_RS05725.
- O-Acetyl-L-serine + Reduced thioredoxin + thiosulfate(2-) ⇌ Acetate + L-cysteine + H+ + Sulfite + Oxidized thioredoxin in the cytosol. cysteine synthase (Thiosulfate) (EC 2.5.1.47), encoded by HMPREF9569_RS07425 or HMPREF9569_RS03070.
- L-cysteine + H2O → Hydrogen sulfide + Ammonium + Pyruvate in the cytosol. Cysteine Desulfhydrase (EC 4.4.1.1), encoded by WP_002520374.1.
- O-Acetyl-L-serine + Hydrogen sulfide → Acetate + L-cysteine + H+ in the cytosol. cysteine synthase (EC 2.5.1.47), encoded by 765071.3.1855_5.peg.
- L-Methionine Sulfoxide + Reduced thioredoxin ⇌ H2O + L-methionine + Oxidized thioredoxin in the cytosol. L-methionine-S-oxide reductase, reversible (EC 1.8.4.13, 1.8.4.14), encoded by HMPREF9569_RS01200.
- ATP + H2O + L-methionine → S-Adenosyl-L-methionine + phosphate + Diphosphate in the cytosol. Methionine Adenosyltransferase (EC 2.5.1.6), encoded by HMPREF9569_RS04210.
- S-Adenosyl-L-methionine + 3-O-Methylmyricetin ⇌ S-Adenosyl-L-homocysteine + H+ + 3,5-O-Dimethylmyricetin in the cytosol. S-adenosyl-L-methionine:myricetin O-methyltransferase, encoded by WP_002515421.1.
- S-Adenosyl-L-homocysteine + H2O ⇌ Adenine + S-Ribosyl-L-homocysteine in the cytosol. S-adenosylhomocysteine nucleosidase reversible (EC 3.2.2.9), encoded by HMPREF9569_RS03720 and (WP_002518978.1 or HMPREF9569_RS03720).
- S-Ribosyl-L-homocysteine → 4,5-dihydroxy-2,3-pentanedione + L-homocysteine in the cytosol. S-ribosylhomocysteine cleavage enzyme (EC 4.4.1.21), encoded by WP_002550628.1 or HMPREF9569_RS12465 or HMPREF9569_RS09845.
- L-homocysteine + L-serine → L-cystathionine + H2O in the cytosol. Cystathionine Beta-Synthase (EC 4.2.1.22), encoded by 765071.3.1855_5.peg.
- 3 S-Adenosyl-L-methionine ⇌ 3 5-Methylthioadenosine + 4 H+ + Nicotianamine in the cytosol. S-adenosyl-L-methionine:S-adenosyl-L-methionine 3-amino-3-carboxypropyltransferase, encoded by HMPREF9569_RS07425 or HMPREF9569_RS03070.
- hydrogen cyanide + 3-mercaptopyruvate → H+ + Pyruvate + thiocyanate in the cytosol. 3-Mercaptopyruvate Sulfurtransferase (EC 2.8.1.2), encoded by HMPREF9569_RS05725.
- Acetyl-CoA + L-serine → O-Acetyl-L-serine + CoA in the cytosol. Serine acetyltransferase (EC 2.3.1.30), encoded by 765071.3.2401_1.peg.
- L-serine → Ammonium + Pyruvate in the cytosol. L-Serine Ammonia-Lyase Ec:4.3.1.17, encoded by HMPREF9569_RS09605 and HMPREF9569_RS09605.